Path2Models BMID000000141730: Sphingolipid metabolism
Organism: Glaciecola nitratireducens (strain JCM 12485 / KCTC 12276 / FR1064)
2 reactions and 1 gene.
The model assigns no subsystems; reactions are grouped by the KEGG pathway of their KEGG reaction, so a group may be only a fragment of its pathway. Arrows are two-way because the pipeline did not curate directions.

1. UDP-galactose:beta-D-glucosyl-(1<->1)-ceramide beta-1,4-galactosyltransferase, EC 2.4.1.274, 2.4.1.275
   H(+) + UDP + lactosyl-N-acylsphingosine <-> beta-D-glucosyl-(1<->1)-ceramide + UDP-alpha-D-galactose  (intracellular)
   Genes: GNIT_0226

2. R06099, EC 3.2.1.23
   H2O + lactosyl-N-acylsphingosine <-> beta-D-glucosyl-(1<->1)-ceramide + D-galactopyranose  (intracellular)
   Genes: GNIT_0226